KEGG-3 (Salb-GEM): Caffeine metabolism
Organism: Streptomyces albus J1074
5 reactions and 4 genes.

1. 1-methylxanthine:oxygen oxidoreductase, EC 1.17.3.2
   H2O + Oxygen + 1-Methylxanthine -> Hydrogen peroxide + 1-Methyluric acid  (system)
   Genes: WP_015506782.1 or WP_003951689.1 or WP_015508287.1
   Note: Included by getKEGGModelFromOrganism (using HMMs)

2. 1,7-dimethylxanthine:oxygen oxidoreductase, EC 1.17.3.2
   H2O + Oxygen + 1,7-Dimethylxanthine <-> Hydrogen peroxide + 1,7-Dimethyluric acid  (system)
   Genes: WP_015506782.1 or WP_003951689.1 or WP_015508287.1
   Note: Included by getKEGGModelFromOrganism (using HMMs)

3. 3,7-dimethylxanthine:oxygen oxidoreductase, EC 1.17.3.2
   H2O + Oxygen + Theobromine -> Hydrogen peroxide + 3,7-Dimethyluric acid  (system)
   Genes: WP_015506782.1 or WP_003951689.1 or WP_015508287.1
   Note: Included by getKEGGModelFromOrganism (using HMMs)

4. 7-methylxanthine:oxygen oxidoreductase, EC 1.17.3.2
   H2O + Oxygen + 7-Methylxanthine -> Hydrogen peroxide + 7-Methyluric acid  (system)
   Genes: WP_015506782.1 or WP_003951689.1 or WP_015508287.1
   Note: Included by getKEGGModelFromOrganism (using HMMs)

5. R07981, EC 1.7.3.3
   2 H2O + Oxygen + 1,3,7-Trimethyluric acid <-> CO2 + Hydrogen peroxide + 3,6,8-Trimethylallantoin  (system)
   Genes: WP_015506865.1
   Note: Included by getKEGGModelFromOrganism (using HMMs)